One subsystem of MGYG000311145.gff (ParkinsonLab/ChickenGIT_modeling), a genome-scale metabolic model of an organism or community that the file does not name: 4 reactions and 1 gene.

- NAD + 1,2-Ethanediol ⇌ H+ + NADH + Glycolaldehyde in the cytosol. 1,2-Ethanediol:NAD+ oxidoreductase (EC 1.1.1.77), encoded by MGYG000311145_19_11533_12654.
- NAD + 1,2-Propanediol ⇌ H+ + NADH + L-Lactaldehyde in the cytosol. Propane-1,2-diol:NAD+ oxidoreductase (EC 1.1.1.77), encoded by MGYG000311145_19_11533_12654.
- NAD + (2S)-propane-1,2-diol ⇌ H+ + NADH + L-Lactaldehyde in the cytosol. (S)-Propane-1,2-diol:NAD+ oxidoreductase (EC 1.1.1.77), encoded by MGYG000311145_19_11533_12654.
- NAD + (R)-1,2-Propanediol ⇌ H+ + NADH + D-Lactaldehyde in the cytosol. (R)-Propane-1,2-diol:NAD+ oxidoreductase (EC 1.1.1.77), encoded by MGYG000311145_19_11533_12654.

Subsystem: FUCDEGRA-NP